Cardiolipin Biosynthesis CL(14:1(9Z)/18:2(9Z,12Z)/20:4(8Z,11Z,14Z,17Z)/20:4(8Z,11Z,14Z,17Z)) (SMP0097574, PW098597)

Organism: Drosophila melanogaster
Category: Metabolic

Summary:
Cardiolipin (CL) is an important component of the inner mitochondrial membrane where it constitutes about 20% of the total lipid composition. It is essential for the optimal function of numerous enzymes that are involved in mitochondrial energy metabolism (Wikipedia). Cardiolipin biosynthesis occurs mainly in the mitochondria, but there also exists an alternative synthesis route for CDP-diacylglycerol that takes place in the endoplasmic reticulum. This second route may supplement this pathway. All membrane-localized enzymes are coloured dark green in the image. First, dihydroxyacetone phosphate (or glycerone phosphate) from glycolysis is used by the cytosolic enzyme glycerol-3-phosphate dehydrogenase [NAD(+)] to synthesize sn-glycerol 3-phosphate. Second, the mitochondrial outer membrane enzyme glycerol-3-phosphate acyltransferase esterifies an acyl-group to the sn-1 position of sn-glycerol 3-phosphate to form 1-acyl-sn-glycerol 3-phosphate (lysophosphatidic acid or LPA). Third, the enzyme 1-acyl-sn-glycerol-3-phosphate acyltransferase converts LPA into phosphatidic acid (PA or 1,2-diacyl-sn-glycerol 3-phosphate) by esterifying an acyl-group to the sn-2 position of the glycerol backbone. PA is then transferred to the inner mitochondrial membrane to continue cardiolipin synthesis. Fourth, magnesium-dependent phosphatidate cytidylyltransferase catalyzes the conversion of PA into CDP-diacylglycerol. Fifth, CDP-diacylglycerol--glycerol-3-phosphate 3-phosphatidyltransferase synthesizes phosphatidylglycerophosphate (PGP). Sixth, phosphatidylglycerophosphatase and protein-tyrosine phosphatase dephosphorylates PGP to form phosphatidylglycerol (PG). Last, cardiolipin synthase catalyzes the synthesis of cardiolipin by transferring a phosphatidyl group from a second CDP-diacylglycerol to PG. It requires a divalent metal cation cofactor.

Proteins:
Phosphatidate cytidylyltransferase (CdsA-RA, B6IDT4); BcDNA.GH07066 (mino, Q9Y137); 1-acyl-sn-glycerol-3-phosphate acyltransferase (Agpat1, Q9VYJ4); Glycerol-3-phosphate dehydrogenase [NAD(+)], cytoplasmic (Gpdh, Q9VML0); CDP-diacylglycerol--glycerol-3-phosphate 3-phosphatidyltransferase (PL D, Q9VE36); Phosphatidylglycerophosphatase and protein-tyrosine phosphatase 1 (PTPMT1, Q9VCI6); Probable cardiolipin synthase (CMP-forming) (CLS, Q9VBN4)

Metabolites:
CDP-DG(14:1(9Z)/18:2(9Z,12Z)); CDP-DG(20:4(8Z,11Z,14Z,17Z)/20:4(8Z,11Z,14Z,17Z)); CL(14:1(9Z)/18:2(9Z,12Z)/20:4(8Z,11Z,14Z,17Z)/20:4(8Z,11Z,14Z,17Z)); Coenzyme A; Cytidine monophosphate; Cytidine triphosphate; Dihydroxyacetone phosphate; Glycerol 3-phosphate; Hydrogen Ion; LPA(14:1(9Z)/0:0); Linoleoyl-CoA; Myristoleoyl-CoA; NAD; NADH; PA(14:1(9Z)/18:2(9Z,12Z)); PG(14:1(9Z)/18:2(9Z,12Z)); PGP(14:1(9Z)/18:2(9Z,12Z)); Phosphate; Pyrophosphate; Water

Reactions and transport:
1. NADH + Dihydroxyacetone phosphate + Hydrogen Ion => NAD + Glycerol 3-phosphate; enzyme: Glycerol-3-phosphate dehydrogenase [NAD(+)], cytoplasmic (Gpdh)
2. Myristoleoyl-CoA + Glycerol 3-phosphate => Coenzyme A + LPA(14:1(9Z)/0:0); enzyme: BcDNA.GH07066 (mino)
3. Linoleoyl-CoA + LPA(14:1(9Z)/0:0) => Coenzyme A + PA(14:1(9Z)/18:2(9Z,12Z)); enzyme: 1-acyl-sn-glycerol-3-phosphate acyltransferase (Agpat1)
4. Transport: PA(14:1(9Z)/18:2(9Z,12Z)) [Mitochondrial Outer Membrane] => PA(14:1(9Z)/18:2(9Z,12Z)) [Mitochondrial Inner Membrane]
5. Cytidine triphosphate + PA(14:1(9Z)/18:2(9Z,12Z)) => CDP-DG(14:1(9Z)/18:2(9Z,12Z)) + Pyrophosphate; enzyme: Phosphatidate cytidylyltransferase (CdsA-RA); EC 2.7.7.41
6. CDP-DG(14:1(9Z)/18:2(9Z,12Z)) + Glycerol 3-phosphate => Cytidine monophosphate + PGP(14:1(9Z)/18:2(9Z,12Z)); enzyme: CDP-diacylglycerol--glycerol-3-phosphate 3-phosphatidyltransferase (PL D); EC 2.7.8.5
7. Water + PGP(14:1(9Z)/18:2(9Z,12Z)) => PG(14:1(9Z)/18:2(9Z,12Z)) + Phosphate; enzyme: Phosphatidylglycerophosphatase and protein-tyrosine phosphatase 1 (PTPMT1)
8. CDP-DG(20:4(8Z,11Z,14Z,17Z)/20:4(8Z,11Z,14Z,17Z)) + PG(14:1(9Z)/18:2(9Z,12Z)) => Cytidine monophosphate + CL(14:1(9Z)/18:2(9Z,12Z)/20:4(8Z,11Z,14Z,17Z)/20:4(8Z,11Z,14Z,17Z)); enzyme: Probable cardiolipin synthase (CMP-forming) (CLS)

Linked pathways:
Glycolysis via Dihydroxyacetone phosphate